# Citrate cycle (TCA cycle) - Sinorhizobium fredii USDA 257
KEGG pathway sfd00020
Organism: Sinorhizobium fredii USDA 257 (Prokaryotes > Bacteria > Alphaproteobacteria > Sinorhizobium)
Projected from a reference pathway through KEGG orthologs, so not all of it need apply to this organism.
Class: Metabolism > Carbohydrate metabolism

The citrate cycle (TCA cycle, Krebs cycle) is an important aerobic pathway for the final steps of the oxidation of carbohydrates and fatty acids. The cycle starts with acetyl-CoA, the activated form of acetate, derived from glycolysis and pyruvate oxidation for carbohydrates and from beta oxidation of fatty acids. The two-carbon acetyl group in acetyl-CoA is transferred to the four-carbon compound of oxaloacetate to form the six-carbon compound of citrate. In a series of reactions two carbons in citrate are oxidized to CO2 and the reaction pathway supplies NADH for use in the oxidative phosphorylation and other metabolic processes. The pathway also supplies important precursor metabolites including 2-oxoglutarate. At the end of the cycle the remaining four-carbon part is transformed back to oxaloacetate. According to the genome sequence data, many organisms seem to lack genes for the full cycle, but contain genes for specific segments.

Citrate cycle (TCA cycle, Krebs cycle) (module M00009, complete in this genome)
1) Acetyl-CoA + Oxaloacetate <=> Citrate. Citrate + CoA <=> Acetyl-CoA + H2O + Oxaloacetate (R00351, EC 2.3.3.1). Catalysed by citrate synthase: USDA257_c15620, gltA (USDA257_c35480).
2) Citrate <=> Isocitrate. Citrate <=> cis-Aconitate + H2O (R01325, EC 4.2.1.3). Catalysed by aconitate hydratase: acnA1 (USDA257_c26570), acnA2 (USDA257_c57520). Then: Isocitrate <=> cis-Aconitate + H2O (R01900, EC 4.2.1.3). Catalysed by aconitate hydratase: acnA1, acnA2. Alternatively: Citrate <=> Isocitrate (R01324, EC 4.2.1.3). Catalysed by aconitate hydratase: acnA1, acnA2.
3) Isocitrate => 2-Oxoglutarate. Isocitrate + NADP+ <=> Oxalosuccinate + NADPH + H+ (R01899, EC 1.1.1.42). Catalysed by isocitrate dehydrogenase: icd (USDA257_c40680). Then: Oxalosuccinate <=> 2-Oxoglutarate + CO2 (R00268, EC 1.1.1.42). Catalysed by isocitrate dehydrogenase: icd. Alternatively: Isocitrate + NADP+ <=> 2-Oxoglutarate + CO2 + NADPH + H+ (R00267, EC 1.1.1.42). Catalysed by isocitrate dehydrogenase: icd.
4) 2-Oxoglutarate + Enzyme N6-(lipoyl)lysine => [Dihydrolipoyllysine-residue succinyltransferase] S-succinyldihydrolipoyllysine. 2-Oxoglutarate + Thiamin diphosphate <=> 3-Carboxy-1-hydroxypropyl-ThPP + CO2 (R00621, EC 1.2.4.2). Catalysed by 2-oxoglutarate dehydrogenase E1 component: sucA (USDA257_c55770). Then: 3-Carboxy-1-hydroxypropyl-ThPP + Enzyme N6-(lipoyl)lysine <=> [Dihydrolipoyllysine-residue succinyltransferase] S-succinyldihydrolipoyllysine + Thiamin diphosphate (R03316, EC 1.2.4.2). Catalysed by 2-oxoglutarate dehydrogenase E1 component: sucA. Alternatively: 2-Oxoglutarate + Enzyme N6-(lipoyl)lysine <=> [Dihydrolipoyllysine-residue succinyltransferase] S-succinyldihydrolipoyllysine + CO2 (R01700, EC 1.2.4.2). Catalysed by 2-oxoglutarate dehydrogenase E1 component: sucA.
5) [Dihydrolipoyllysine-residue succinyltransferase] S-succinyldihydrolipoyllysine <=> Succinyl-CoA + Enzyme N6-(dihydrolipoyl)lysine. Succinyl-CoA + Enzyme N6-(dihydrolipoyl)lysine <=> CoA + [Dihydrolipoyllysine-residue succinyltransferase] S-succinyldihydrolipoyllysine (R02570, EC 2.3.1.61). Catalysed by 2-oxoglutarate dehydrogenase E2 component (dihydrolipoamide succinyltransferase): sucB1 (USDA257_c31430), sucB2 (USDA257_c55760).
6) Enzyme N6-(dihydrolipoyl)lysine <=> Enzyme N6-(lipoyl)lysine. Enzyme N6-(dihydrolipoyl)lysine + NAD+ <=> Enzyme N6-(lipoyl)lysine + NADH + H+ (R07618, EC 1.8.1.4). Catalysed by dihydrolipoyl dehydrogenase: lpdA1 (USDA257_c18870), lpd3 (USDA257_c31420), lpdA2 (USDA257_c34860), lpdV (USDA257_c54080), lpd (USDA257_c55720).
7) Succinyl-CoA <=> Succinate. ATP + Succinate + CoA <=> ADP + Orthophosphate + Succinyl-CoA (R00405, EC 6.2.1.5). Catalysed by succinyl-CoA synthetase alpha subunit: sucD (USDA257_c55780); succinyl-CoA synthetase beta subunit: sucC (USDA257_c55790).
8) Succinate <=> Fumarate. Quinone + Succinate <=> Hydroquinone + Fumarate (R02164, EC 1.3.5.1). Catalysed by succinate dehydrogenase flavoprotein subunit: sdhA (USDA257_c55850); succinate dehydrogenase iron-sulfur subunit: sdhB (USDA257_c55840); succinate dehydrogenase cytochrome b subunit: USDA257_c55870; succinate dehydrogenase membrane anchor subunit: USDA257_c55860.
9) Fumarate <=> (S)-Malate. (S)-Malate <=> Fumarate + H2O (R01082, EC 4.2.1.2). Catalysed by fumarate hydratase, class II: fumC (USDA257_c41330).
10) (S)-Malate <=> Oxaloacetate. (S)-Malate + NAD+ <=> Oxaloacetate + NADH + H+ (R00342, EC 1.1.1.37). Catalysed by malate dehydrogenase: mdh2 (USDA257_c55800).

Pyruvate oxidation, pyruvate => acetyl-CoA (module M00307, complete in this genome)
1) Pyruvate + Thiamin diphosphate => 2-(alpha-Hydroxyethyl)thiamine diphosphate. Pyruvate + Thiamin diphosphate <=> 2-(alpha-Hydroxyethyl)thiamine diphosphate + CO2 (R00014, EC 1.2.4.1). Catalysed by pyruvate dehydrogenase E1 component subunit alpha: pdhA1 (USDA257_c19150), pdhA2 (USDA257_c34810); pyruvate dehydrogenase E1 component subunit beta: pdhB (USDA257_c34820).
2) 2-(alpha-Hydroxyethyl)thiamine diphosphate + Enzyme N6-(lipoyl)lysine <=> [Dihydrolipoyllysine-residue acetyltransferase] S-acetyldihydrolipoyllysine + Thiamin diphosphate (R03270, EC 1.2.4.1). Catalysed by pyruvate dehydrogenase E1 component subunit alpha: pdhA1, pdhA2; pyruvate dehydrogenase E1 component subunit beta: pdhB.
3) [Dihydrolipoyllysine-residue acetyltransferase] S-acetyldihydrolipoyllysine <=> Acetyl-CoA + Enzyme N6-(dihydrolipoyl)lysine. Acetyl-CoA + Enzyme N6-(dihydrolipoyl)lysine <=> CoA + [Dihydrolipoyllysine-residue acetyltransferase] S-acetyldihydrolipoyllysine (R02569, EC 2.3.1.12). Catalysed by pyruvate dehydrogenase E2 component (dihydrolipoyllysine-residue acetyltransferase): acoC1 (USDA257_c17940), acoC2 (USDA257_c18040), acoC3 (USDA257_c18140), pdhC1 (USDA257_c18880), pdhC2 (USDA257_c34830).
Alternative to steps 1-3: Pyruvate => Acetyl-CoA. Pyruvate + CoA + NAD+ <=> Acetyl-CoA + CO2 + NADH + H+ (R00209, EC 1.2.1.104). Catalysed by pyruvate dehydrogenase E1 component subunit alpha: pdhA1, pdhA2; pyruvate dehydrogenase E1 component subunit beta: pdhB; dihydrolipoyl dehydrogenase: lpdA1, lpd3, lpdA2, lpdV, lpd; pyruvate dehydrogenase E2 component (dihydrolipoyllysine-residue acetyltransferase): acoC1, acoC2, acoC3, pdhC1, pdhC2.
4) Enzyme N6-(dihydrolipoyl)lysine <=> Enzyme N6-(lipoyl)lysine. Reaction R07618 (lpdA1, lpd3, lpdA2, lpdV, lpd), as in step 6 of module M00009.

Further reactions
Oxaloacetate => Phosphoenolpyruvate. ATP + Oxaloacetate <=> ADP + Phosphoenolpyruvate + CO2 (R00341, EC 4.1.1.49). Catalysed by phosphoenolpyruvate carboxykinase (ATP): pckA (USDA257_c59080).
Pyruvate => Oxaloacetate. ATP + Pyruvate + HCO3- <=> ADP + Orthophosphate + Oxaloacetate (R00344, EC 6.4.1.1). Catalysed by pyruvate carboxylase: pyc (USDA257_c57930).

Compounds on the reference map, across all species
Pyruvate; Acetyl-CoA; 2-Oxoglutarate; Oxaloacetate; Succinate; Thiamin diphosphate; Phosphoenolpyruvate; Succinyl-CoA; Fumarate; (S)-Malate; Citrate; Isocitrate; cis-Aconitate; 2-(alpha-Hydroxyethyl)thiamine diphosphate; Oxalosuccinate; 3-Carboxy-1-hydroxypropyl-ThPP; Enzyme N6-(lipoyl)lysine; Enzyme N6-(dihydrolipoyl)lysine; [Dihydrolipoyllysine-residue succinyltransferase] S-succinyldihydrolipoyllysine; [Dihydrolipoyllysine-residue acetyltransferase] S-acetyldihydrolipoyllysine

Modules complete in this genome
Citrate cycle, first carbon oxidation, oxaloacetate => 2-oxoglutarate (M00010)
Citrate cycle, second carbon oxidation, 2-oxoglutarate => oxaloacetate (M00011)
Gluconeogenesis, oxaloacetate => fructose-6P (M00003)
Citrate cycle (TCA cycle, Krebs cycle) (M00009)
Pyruvate oxidation, pyruvate => acetyl-CoA (M00307)

Related pathways
Glycolysis / Gluconeogenesis; Ascorbate and aldarate metabolism; Fatty acid biosynthesis; Fatty acid degradation; Oxidative phosphorylation; Arginine biosynthesis; Alanine, aspartate and glutamate metabolism; Valine, leucine and isoleucine degradation; Tyrosine metabolism; D-Amino acid metabolism; Glyoxylate and dicarboxylate metabolism
